# Mismatch repair - Halomonas sp. SS10-MC5
KEGG pathway hcam03430
Organism: Halomonas sp. SS10-MC5 (Prokaryotes > Bacteria > other Gammaproteobacteria > Halomonas)
Derived from the reference map by orthology, which does not show that the pathway is active here.
Class: Genetic Information Processing > Replication and repair

[Genes]
- mutS (I4484_02880): DNA mismatch repair protein MutS [K03555]
- mutL (I4484_14860): DNA mismatch repair endonuclease MutL [K03572]
- I4484_08280: ATP-dependent helicase [K03657; EC 5.6.2.4]
- uvrD (I4484_20540): DNA helicase II [K03657; EC 5.6.2.4]
- sbcB (I4484_02260): exodeoxyribonuclease I [K01141; EC 3.1.11.1]
- I4484_03125: exodeoxyribonuclease VII large subunit [K03601; EC 3.1.11.6]
- I4484_00575: exodeoxyribonuclease VII small subunit [K03602; EC 3.1.11.6]
- I4484_02340: DHH family phosphoesterase [K07462; EC 3.1.-.-]
- ssb (I4484_18220): single-stranded DNA-binding protein [K03111]
- dnaE (I4484_02660): DNA polymerase III subunit alpha [K02337; EC 2.7.7.7]
- dnaN (I4484_00010): DNA polymerase III subunit beta [K02338; EC 2.7.7.7]
- dnaX (I4484_07905): DNA polymerase III subunit gamma/tau [K02343; EC 2.7.7.7]
- I4484_13015: DNA polymerase III subunit delta [K02340; EC 2.7.7.7]
- I4484_08260: DNA polymerase III subunit delta' [K02341; EC 2.7.7.7]
- dnaQ (I4484_10715): DNA polymerase III subunit epsilon [K02342; EC 2.7.7.7]
- I4484_12165: DNA polymerase III subunit epsilon [K02342; EC 2.7.7.7]
- I4484_04425: 3'-5' exonuclease [K02342; EC 2.7.7.7]
- I4484_05020: 3'-5' exonuclease [K02342; EC 2.7.7.7]
- I4484_17910: DNA polymerase III subunit chi [K02339; EC 2.7.7.7]
- ligA (I4484_03050): NAD-dependent DNA ligase LigA [K01972; EC 6.5.1.2]
- I4484_06995: DNA adenine methylase [K06223; EC 2.1.1.72]
